Lactobacillus plantarum strain A3 (Tjmoutinho/Lactobacillus): Glutathione metabolism
Organism: Lactiplantibacillus plantarum
5 reactions and 5 genes.
The model file names no subsystems; reactions are grouped by the subsystem or pathway that their identifiers have in BiGG, VMH, KEGG or MetaCyc, so a group may be only a fragment of its pathway.

1. L-cysteinylglycine dipeptidase, EC 3.4.11.1, 3.4.11.2, 3.4.11.23
   H2O + Cys-Gly ⇌ Glycine + L-Cysteine  (cytosol)
   Genes: 1590_._339_._peg_._649 or 1590_._339_._peg_._245

2. gamma-L-Glutamyl-L-cysteine:glycine ligase (ADP-forming), EC 6.3.2.3
   ATP + Glycine + gamma-Glutamylcysteine → ADP + Phosphate + GSH + H+  (cytosol)
   Genes: 1590_._339_._peg_._2318

3. Glutathione:hydrogen-peroxide oxidoreductase, EC 1.11.1.9
   H2O2 + 2 GSH → 2 H2O + Oxidized glutathione  (cytosol)
   Genes: 1590_._339_._peg_._681 or 1590_._339_._peg_._681

4. Thiosulfate:thiol sulfurtransferase, EC 2.8.1.3
   2 GSH + H2S2O3 ⇌ H+ + Sulfite + Oxidized glutathione + H2S  (cytosol)
   Genes: 1590_._339_._peg_._2674

5. L-Glutamate:L-cysteine gamma-ligase (ADP-forming), EC 6.3.2.2
   ATP + L-Glutamate + L-Cysteine → ADP + Phosphate + H+ + gamma-Glutamylcysteine  (cytosol)
   Genes: 1590_._339_._peg_._2318